Pathway: Fatty acid biosynthesis - Cobetia sp. D5
KEGG pathway cobd00061
Organism: Cobetia sp. D5 (Prokaryotes > Bacteria > other Gammaproteobacteria > Cobetia)
Projected from a reference pathway through KEGG orthologs, so not all of it need apply to this organism.
Only part of this genome's gene assignments is listed here.
Class: Metabolism > Lipid metabolism

[Fatty acid biosynthesis, elongation (module M00083, complete in this genome)]
(1) Acetyl-[acyl-carrier protein] + Malonyl-[acyl-carrier protein] => Acetoacetyl-[acp]. Acetyl-[acyl-carrier protein] + Malonyl-[acyl-carrier protein] <=> Acetoacetyl-[acp] + CO2 + Acyl-carrier protein (R04355, EC 2.3.1.41). Catalysed by 3-oxoacyl-[acyl-carrier-protein] synthase I: U0O11_13645.
(2) Acetoacetyl-[acp] <=> (3R)-3-Hydroxybutanoyl-[acyl-carrier protein]. (3R)-3-Hydroxybutanoyl-[acyl-carrier protein] + NADP+ <=> Acetoacetyl-[acp] + NADPH + H+ (R04533, EC 1.1.1.100). Catalysed by 3-oxoacyl-[acyl-carrier protein] reductase: U0O11_04190.
(3) (3R)-3-Hydroxybutanoyl-[acyl-carrier protein] <=> But-2-enoyl-[acyl-carrier protein]. (3R)-3-Hydroxybutanoyl-[acyl-carrier protein] <=> But-2-enoyl-[acyl-carrier protein] + H2O (R04428, EC 4.2.1.59). Catalysed by 3-hydroxyacyl-[acyl-carrier protein] dehydratase / trans-2-decenoyl-[acyl-carrier protein] isomerase: fabA (U0O11_16605); 3-hydroxyacyl-[acyl-carrier-protein] dehydratase: fabZ (U0O11_15725).
(4) But-2-enoyl-[acyl-carrier protein] <=> Butyryl-[acp]. Butyryl-[acp] + NAD+ <=> But-2-enoyl-[acyl-carrier protein] + NADH + H+ (R04429, EC 1.3.1.9). Catalysed by enoyl-[acyl-carrier protein] reductase / trans-2-enoyl-CoA reductase (NAD+): fabV (U0O11_14515).
(5) Butyryl-[acp] + Malonyl-[acyl-carrier protein] => 3-Oxohexanoyl-[acp]. Butyryl-[acp] + Malonyl-[acyl-carrier protein] <=> 3-Oxohexanoyl-[acp] + CO2 + Acyl-carrier protein (R04952, EC 2.3.1.41). Catalysed by 3-oxoacyl-[acyl-carrier-protein] synthase I: U0O11_13645.
(6) 3-Oxohexanoyl-[acp] <=> (3R)-3-Hydroxyhexanoyl-[acyl-carrier protein]. (3R)-3-Hydroxyhexanoyl-[acyl-carrier protein] + NADP+ <=> 3-Oxohexanoyl-[acp] + NADPH + H+ (R04953, EC 1.1.1.100). Catalysed by 3-oxoacyl-[acyl-carrier protein] reductase: U0O11_04190.
(7) (3R)-3-Hydroxyhexanoyl-[acyl-carrier protein] <=> trans-Hex-2-enoyl-[acp]. (3R)-3-Hydroxyhexanoyl-[acyl-carrier protein] <=> trans-Hex-2-enoyl-[acp] + H2O (R04954, EC 4.2.1.59). Catalysed by 3-hydroxyacyl-[acyl-carrier protein] dehydratase / trans-2-decenoyl-[acyl-carrier protein] isomerase: fabA; 3-hydroxyacyl-[acyl-carrier-protein] dehydratase: fabZ.
(8) trans-Hex-2-enoyl-[acp] <=> Hexanoyl-[acp]. Hexanoyl-[acp] + NAD+ <=> trans-Hex-2-enoyl-[acp] + NADH + H+ (R04955, EC 1.3.1.9). Catalysed by enoyl-[acyl-carrier protein] reductase / trans-2-enoyl-CoA reductase (NAD+): fabV.
(9) Hexanoyl-[acp] + Malonyl-[acyl-carrier protein] => 3-Oxooctanoyl-[acp]. Hexanoyl-[acp] + Malonyl-[acyl-carrier protein] <=> 3-Oxooctanoyl-[acp] + CO2 + Acyl-carrier protein (R04957, EC 2.3.1.41). Catalysed by 3-oxoacyl-[acyl-carrier-protein] synthase I: U0O11_13645.
(10) 3-Oxooctanoyl-[acp] <=> (3R)-3-Hydroxyoctanoyl-[acyl-carrier protein]. (3R)-3-Hydroxyoctanoyl-[acyl-carrier protein] + NADP+ <=> 3-Oxooctanoyl-[acp] + NADPH + H+ (R04536, EC 1.1.1.100). Catalysed by 3-oxoacyl-[acyl-carrier protein] reductase: U0O11_04190.
(11) (3R)-3-Hydroxyoctanoyl-[acyl-carrier protein] <=> trans-Oct-2-enoyl-[acp]. (3R)-3-Hydroxyoctanoyl-[acyl-carrier protein] <=> trans-Oct-2-enoyl-[acp] + H2O (R04537, EC 4.2.1.59). Catalysed by 3-hydroxyacyl-[acyl-carrier protein] dehydratase / trans-2-decenoyl-[acyl-carrier protein] isomerase: fabA; 3-hydroxyacyl-[acyl-carrier-protein] dehydratase: fabZ.
(12) trans-Oct-2-enoyl-[acp] <=> Octanoyl-[acp]. Octanoyl-[acp] + NAD+ <=> trans-Oct-2-enoyl-[acp] + NADH + H+ (R04958, EC 1.3.1.9). Catalysed by enoyl-[acyl-carrier protein] reductase / trans-2-enoyl-CoA reductase (NAD+): fabV.
(13) Octanoyl-[acp] + Malonyl-[acyl-carrier protein] => 3-Oxodecanoyl-[acp]. Octanoyl-[acp] + Malonyl-[acyl-carrier protein] <=> 3-Oxodecanoyl-[acp] + CO2 + Acyl-carrier protein (R04960, EC 2.3.1.41). Catalysed by 3-oxoacyl-[acyl-carrier-protein] synthase I: U0O11_13645.
(14) 3-Oxodecanoyl-[acp] <=> (3R)-3-Hydroxydecanoyl-[acyl-carrier protein]. (3R)-3-Hydroxydecanoyl-[acyl-carrier protein] + NADP+ <=> 3-Oxodecanoyl-[acp] + NADPH (R04534, EC 1.1.1.100). Catalysed by 3-oxoacyl-[acyl-carrier protein] reductase: U0O11_04190.
(15) (3R)-3-Hydroxydecanoyl-[acyl-carrier protein] <=> trans-Dec-2-enoyl-[acp]. (3R)-3-Hydroxydecanoyl-[acyl-carrier protein] <=> trans-Dec-2-enoyl-[acp] + H2O (R04535, EC 4.2.1.59). Catalysed by 3-hydroxyacyl-[acyl-carrier protein] dehydratase / trans-2-decenoyl-[acyl-carrier protein] isomerase: fabA; 3-hydroxyacyl-[acyl-carrier-protein] dehydratase: fabZ.
(16) trans-Dec-2-enoyl-[acp] <=> Decanoyl-[acp]. Decanoyl-[acp] + NAD+ <=> trans-Dec-2-enoyl-[acp] + NADH + H+ (R04961, EC 1.3.1.9). Catalysed by enoyl-[acyl-carrier protein] reductase / trans-2-enoyl-CoA reductase (NAD+): fabV.
(17) Decanoyl-[acp] + Malonyl-[acyl-carrier protein] => 3-Oxododecanoyl-[acp]. Decanoyl-[acp] + Malonyl-[acyl-carrier protein] <=> 3-Oxododecanoyl-[acp] + CO2 + Acyl-carrier protein (R04963, EC 2.3.1.41). Catalysed by 3-oxoacyl-[acyl-carrier-protein] synthase I: U0O11_13645.
(18) 3-Oxododecanoyl-[acp] <=> (3R)-3-Hydroxydodecanoyl-[acyl-carrier protein]. (3R)-3-Hydroxydodecanoyl-[acyl-carrier protein] + NADP+ <=> 3-Oxododecanoyl-[acp] + NADPH + H+ (R04964, EC 1.1.1.100). Catalysed by 3-oxoacyl-[acyl-carrier protein] reductase: U0O11_04190.
(19) (3R)-3-Hydroxydodecanoyl-[acyl-carrier protein] <=> trans-Dodec-2-enoyl-[acp]. (3R)-3-Hydroxydodecanoyl-[acyl-carrier protein] <=> trans-Dodec-2-enoyl-[acp] + H2O (R04965, EC 4.2.1.59). Catalysed by 3-hydroxyacyl-[acyl-carrier protein] dehydratase / trans-2-decenoyl-[acyl-carrier protein] isomerase: fabA; 3-hydroxyacyl-[acyl-carrier-protein] dehydratase: fabZ.
(20) trans-Dodec-2-enoyl-[acp] <=> Dodecanoyl-[acyl-carrier protein]. Dodecanoyl-[acyl-carrier protein] + NAD+ <=> trans-Dodec-2-enoyl-[acp] + NADH + H+ (R04724, EC 1.3.1.9). Catalysed by enoyl-[acyl-carrier protein] reductase / trans-2-enoyl-CoA reductase (NAD+): fabV.
(21) Dodecanoyl-[acyl-carrier protein] + Malonyl-[acyl-carrier protein] => 3-Oxotetradecanoyl-[acp]. Dodecanoyl-[acyl-carrier protein] + Malonyl-[acyl-carrier protein] <=> 3-Oxotetradecanoyl-[acp] + CO2 + Acyl-carrier protein (R04726, EC 2.3.1.41). Catalysed by 3-oxoacyl-[acyl-carrier-protein] synthase I: U0O11_13645.
(22) 3-Oxotetradecanoyl-[acp] <=> (3R)-3-Hydroxytetradecanoyl-[acyl-carrier protein]. (3R)-3-Hydroxytetradecanoyl-[acyl-carrier protein] + NADP+ <=> 3-Oxotetradecanoyl-[acp] + NADPH + H+ (R04566, EC 1.1.1.100). Catalysed by 3-oxoacyl-[acyl-carrier protein] reductase: U0O11_04190.
(23) (3R)-3-Hydroxytetradecanoyl-[acyl-carrier protein] <=> trans-Tetradec-2-enoyl-[acp]. (3R)-3-Hydroxytetradecanoyl-[acyl-carrier protein] <=> trans-Tetradec-2-enoyl-[acp] + H2O (R04568, EC 4.2.1.59). Catalysed by 3-hydroxyacyl-[acyl-carrier protein] dehydratase / trans-2-decenoyl-[acyl-carrier protein] isomerase: fabA; 3-hydroxyacyl-[acyl-carrier-protein] dehydratase: fabZ.
(24) trans-Tetradec-2-enoyl-[acp] <=> Tetradecanoyl-[acp]. Tetradecanoyl-[acp] + NAD+ <=> trans-Tetradec-2-enoyl-[acp] + NADH + H+ (R04966, EC 1.3.1.9). Catalysed by enoyl-[acyl-carrier protein] reductase / trans-2-enoyl-CoA reductase (NAD+): fabV.
(25) Tetradecanoyl-[acp] + Malonyl-[acyl-carrier protein] => 3-Oxohexadecanoyl-[acp]. Tetradecanoyl-[acp] + Malonyl-[acyl-carrier protein] <=> 3-Oxohexadecanoyl-[acp] + CO2 + Acyl-carrier protein (R04968, EC 2.3.1.41). Catalysed by 3-oxoacyl-[acyl-carrier-protein] synthase I: U0O11_13645.
(26) 3-Oxohexadecanoyl-[acp] <=> (3R)-3-Hydroxypalmitoyl-[acyl-carrier protein]. (3R)-3-Hydroxypalmitoyl-[acyl-carrier protein] + NADP+ <=> 3-Oxohexadecanoyl-[acp] + NADPH + H+ (R04543, EC 1.1.1.100). Catalysed by 3-oxoacyl-[acyl-carrier protein] reductase: U0O11_04190.
(27) (3R)-3-Hydroxypalmitoyl-[acyl-carrier protein] <=> trans-Hexadec-2-enoyl-[acp]. (3R)-3-Hydroxypalmitoyl-[acyl-carrier protein] <=> trans-Hexadec-2-enoyl-[acp] + H2O (R04544, EC 4.2.1.59). Catalysed by 3-hydroxyacyl-[acyl-carrier protein] dehydratase / trans-2-decenoyl-[acyl-carrier protein] isomerase: fabA; 3-hydroxyacyl-[acyl-carrier-protein] dehydratase: fabZ.
(28) trans-Hexadec-2-enoyl-[acp] <=> Hexadecanoyl-[acp]. Hexadecanoyl-[acp] + NAD+ <=> trans-Hexadec-2-enoyl-[acp] + NADH + H+ (R04969, EC 1.3.1.9). Catalysed by enoyl-[acyl-carrier protein] reductase / trans-2-enoyl-CoA reductase (NAD+): fabV.

[Further reactions]
* Acetyl-CoA <=> Malonyl-CoA. ATP + Acetyl-CoA + HCO3- <=> ADP + Orthophosphate + Malonyl-CoA (R00742, EC 6.4.1.2). Catalysed by acetyl-CoA carboxylase, biotin carboxylase subunit: accC (U0O11_04030); acetyl-CoA carboxylase carboxyl transferase subunit beta: accD (U0O11_05070); acetyl-CoA carboxylase biotin carboxyl carrier protein: accB (U0O11_04035).
* Malonyl-CoA => Malonyl-[acyl-carrier protein]. Malonyl-CoA + Acyl-carrier protein <=> CoA + Malonyl-[acyl-carrier protein] (R01626, EC 2.3.1.39). Catalysed by [acyl-carrier-protein] S-malonyltransferase: fabD (U0O11_04440).
* Acyl-[acyl-carrier protein] + Malonyl-[acyl-carrier protein] => 3-Oxoacyl-[acyl-carrier protein]. Acyl-[acyl-carrier protein] + Malonyl-[acyl-carrier protein] <=> 3-Oxoacyl-[acyl-carrier protein] + CO2 + Acyl-carrier protein (R02768, EC 2.3.1.41). Catalysed by 3-oxoacyl-[acyl-carrier-protein] synthase I: U0O11_13645.
* 3-Oxoacyl-[acyl-carrier protein] <=> (3R)-3-Hydroxyacyl-[acyl-carrier protein]. (3R)-3-Hydroxyacyl-[acyl-carrier protein] + NADP+ <=> 3-Oxoacyl-[acyl-carrier protein] + NADPH + H+ (R02767, EC 1.1.1.100). Catalysed by 3-oxoacyl-[acyl-carrier protein] reductase: U0O11_04190.
* (3R)-3-Hydroxyacyl-[acyl-carrier protein] <=> trans-2,3-Dehydroacyl-[acyl-carrier protein]. (3R)-3-Hydroxyacyl-[acyl-carrier protein] <=> trans-2,3-Dehydroacyl-[acyl-carrier protein] + H2O (R10208, EC 4.2.1.59). Catalysed by 3-hydroxyacyl-[acyl-carrier protein] dehydratase / trans-2-decenoyl-[acyl-carrier protein] isomerase: fabA; 3-hydroxyacyl-[acyl-carrier-protein] dehydratase: fabZ.
* trans-2,3-Dehydroacyl-[acyl-carrier protein] <=> Acyl-[acyl-carrier protein]. Acyl-[acyl-carrier protein] + NAD+ <=> trans-2,3-Dehydroacyl-[acyl-carrier protein] + NADH + H+ (R01403, EC 1.3.1.9). Catalysed by enoyl-[acyl-carrier protein] reductase / trans-2-enoyl-CoA reductase (NAD+): fabV.
* Hexadecanoyl-[acp] + Malonyl-[acyl-carrier protein] => 3-Oxostearoyl-[acp]. Hexadecanoyl-[acp] + Malonyl-[acyl-carrier protein] <=> 3-Oxostearoyl-[acp] + Acyl-carrier protein + CO2 (R07762, EC 2.3.1.41). Catalysed by 3-oxoacyl-[acyl-carrier-protein] synthase I: U0O11_13645.
* 3-Oxostearoyl-[acp] <=> (3R)-3-Hydroxyoctadecanoyl-[acyl-carrier protein]. 3-Oxostearoyl-[acp] + NADPH + H+ <=> (3R)-3-Hydroxyoctadecanoyl-[acyl-carrier protein] + NADP+ (R07763, EC 1.1.1.100). Catalysed by 3-oxoacyl-[acyl-carrier protein] reductase: U0O11_04190.
* (3R)-3-Hydroxyoctadecanoyl-[acyl-carrier protein] <=> (2E)-Octadecenoyl-[acp]. (3R)-3-Hydroxyoctadecanoyl-[acyl-carrier protein] <=> (2E)-Octadecenoyl-[acp] + H2O (R07764, EC 2.3.1.-, 4.2.1.-). Catalysed by 3-hydroxyacyl-[acyl-carrier-protein] dehydratase: fabZ.
* trans-Dec-2-enoyl-[acp] <=> cis-Dec-3-enoyl-[acp] (R07639, EC 5.3.3.14). Catalysed by 3-hydroxyacyl-[acyl-carrier protein] dehydratase / trans-2-decenoyl-[acyl-carrier protein] isomerase: fabA.

[Modules complete in this genome]
* Fatty acid biosynthesis, elongation (M00083)
